# D-Amino acid metabolism - Haemophilus influenzae F3031 (nontypeable)
KEGG pathway hif00470
Organism: Haemophilus influenzae F3031 (nontypeable) (Prokaryotes > Bacteria > other Gammaproteobacteria > Haemophilus)
Derived from the reference map by orthology, which does not show that the pathway is active here.
Class: Metabolism > Metabolism of other amino acids

## Reactions
  L-Alanine <=> D-Alanine (R00401, EC 5.1.1.1). Catalysed by alanine racemase: HIBPF_09800.
  D-Alanine => D-Alanyl-D-alanine. ATP + 2 D-Alanine <=> ADP + Orthophosphate + D-Alanyl-D-alanine (R01150, EC 6.3.2.4). Catalysed by D-alanine-D-alanine ligase: HIBPF_11350.
  D-Glutamate => UDP-N-acetylmuramoyl-L-alanyl-D-glutamate. ATP + UDP-N-acetylmuramoyl-L-alanine + D-Glutamate <=> ADP + Orthophosphate + UDP-N-acetylmuramoyl-L-alanyl-D-glutamate (R02783, EC 6.3.2.9). Catalysed by UDP-N-acetylmuramoylalanine--D-glutamate ligase: HIBPF_11390.
  L-Glutamate <=> D-Glutamate (R00260, EC 5.1.1.3). Catalysed by glutamate racemase: HIBPF_20600.
  LL-2,6-Diaminoheptanedioate <=> meso-2,6-Diaminoheptanedioate (R02735, EC 5.1.1.7). Catalysed by diaminopimelate epimerase: HIBPF_15590.
  meso-2,6-Diaminoheptanedioate => L-Lysine. meso-2,6-Diaminoheptanedioate <=> L-Lysine + CO2 (R00451, EC 4.1.1.20). Catalysed by diaminopimelate decarboxylase: HIBPF_15820.

## Compounds on the reference map, across all species
Pyruvate; L-Glutamate; 2-Oxoglutarate; Oxaloacetate; Glycine; L-Alanine; L-Lysine; L-Aspartate; L-Arginine; L-Glutamine; L-Serine; L-Methionine; L-Ornithine; L-Phenylalanine; Acetaldehyde; L-Cysteine; D-Alanine; Putrescine; L-Histidine; L-Proline; Phenylpyruvate; L-Threonine; D-Glutamate; D-Aspartate; 5-Aminopentanoate; 2,5-Dioxopentanoate; D-Ornithine; N-Acetyl-L-glutamate; LL-2,6-Diaminoheptanedioate; meso-2,6-Diaminoheptanedioate; UDP-N-acetylmuramoyl-L-alanyl-D-glutamate; D-Lysine; D-Serine; D-Proline; D-Arginine; D-Cysteine; D-Glutamine; D-Threonine; D-Methionine; D-Alanyl-D-alanine; 5-Amino-2-oxopentanoic acid; Hydroxyproline; 4-Methylthio-2-oxobutanoic acid; Bacitracin; Cadaverine; D-Lombricine; 5-Oxo-D-proline; D-Phenylalanine; N-Phospho-D-lombricine; 6-Amino-2-oxohexanoate; 2-Amino-4-oxopentanoic acid; cis-4-Hydroxy-D-proline; 1-Pyrroline-2-carboxylate; 5-Guanidino-2-oxopentanoate; 5-D-Glutamyl-D-glutamyl-peptide; (2R,4S)-2,4-Diaminopentanoate; O-D-Alanyl-poly(ribitol phosphate); 1-Pyrroline-4-hydroxy-2-carboxylate; D-Alanyl-alanyl-poly(glycerolphosphate); (2R,5S)-2,5-Diaminohexanoate; N-Acetyl-D-phenylalanine; 2-Amino-5-oxohexanoate; Linatine; 2-Oxo-4-hydroxy-5-aminovalerate; Pyrrole-2-carboxylate; D-Histidine; Staphylopine; (2S)-2-Amino-4-{[(1R)-1-carboxy-2-(1H-imidazol-4-yl)ethyl]amino}butanoate; N-Acetyl-D-glutamate

## Related pathways
  Glycolysis / Gluconeogenesis; Citrate cycle (TCA cycle); Alanine, aspartate and glutamate metabolism; Glycine, serine and threonine metabolism; Cysteine and methionine metabolism; Lysine biosynthesis; Lysine degradation; Arginine and proline metabolism; Histidine metabolism; Phenylalanine metabolism; Peptidoglycan biosynthesis; Pyruvate metabolism
